One subsystem of EMBL GEMs Lacticigenium naphtae DSM 19658, a genome-scale metabolic model of Lacticigenium naphtae DSM 19658: 12 reactions and 8 genes.
The model file names no subsystems; reactions are grouped by the subsystem or pathway that their identifiers have in BiGG, VMH, KEGG or MetaCyc, so a group may be only a fragment of its pathway.

reaction | equation | compartment | EC | gene rule | PMID
Alanyl aminopeptidase (cys-gly) | Cys-Gly + H2O => L-Cysteine + Glycine | cytosol | 3.4.13.18 | WP_027107615.1 | -
Cysteine synthase  Thiosulfate | O-Acetyl-L-serine + Reduced thioredoxin + Thiosulfate <=> Acetate + L-Cysteine + H+ + Sulfite + Oxidized thioredoxin | cytosol | 2.5.1.47, 2.5.1.49, 4.2.99.8 | WP_035618463.1 | -
Cysteine desulfurase | L-Cysteine => L-Alanine + Sulfur | cytosol | - | WP_027107615.1 | -
Sulfate adenyltransferase | ATP + GTP + H2O + Sulfate => Adenosine 5'-phosphosulfate + GDP + Phosphate + Diphosphate | cytosol | 2.7.7.4 | WP_027108762.1 | -
Adenylyl-sulfate kinase | Adenosine 5'-phosphosulfate + ATP => ADP + H+ + 3'-Phosphoadenylyl sulfate | cytosol | 2.7.1.25 | WP_027108673.1 | -
Phosphoadenylyl-sulfate reductase (thioredoxin) | 3'-Phosphoadenylyl sulfate + Reduced thioredoxin => 2 H+ + Adenosine 3',5'-bisphosphate + Sulfite + Oxidized thioredoxin | cytosol | 1.8.4.8 | WP_027108211.1 | -
3',5'-bisphosphate nucleotidase | H2O + Adenosine 3',5'-bisphosphate => AMP + Phosphate | cytosol | 3.1.3.7 | - | -
Serine O-acetyltransferase | Acetyl-CoA + L-Serine <=> O-Acetyl-L-serine + CoA | cytosol | 2.3.1.30 | WP_027107521.1 or WP_035619162.1 | -
Cysteine synthase | O-Acetyl-L-serine + Hydrogen sulfide => Acetate + L-Cysteine + H+ | cytosol | 2.5.1.65 | WP_035618463.1 | -
Cysteine synthase | O-Acetyl-L-serine + Hydrogen sulfide => Acetate + L-Cysteine | cytosol | 2.5.1.47, 2.5.1.65 | WP_035618463.1 | -
O-acetyl-L-serine sulfhydrylase | O-Acetyl-L-serine + Thiosulfate => Acetate + S-Sulfo-L-cysteine | cytosol | 2.5.1.47 | WP_027108796.1 or WP_035618463.1 | -
S-sulfo-L-cysteine sulfite lyase | 2 Reduced glutathione + S-Sulfo-L-cysteine => L-Cysteine + Oxidized glutathione + H+ + Sulfite | cytosol | - | - | -

Subsystem: Cysteine Metabolism